281310.6 (emmamglass/PATHGENN): Pentose and glucuronate interconversions
Organism: Haemophilus influenzae 86-028NP
8 reactions and 8 genes.
The model file names no subsystems; reactions are grouped by the subsystem or pathway that their identifiers have in BiGG, VMH, KEGG or MetaCyc, so a group may be only a fragment of its pathway.
Gene identifiers with a prefix, such as hit:NTHI0056, appear to be sequence matches in KEGG and can belong to other species.

reaction | equation | compartment | EC | gene rule | PMID
D-glucuronate aldose-ketose-isomerase | beta-D-Glucuronic acid <-> D-Fructuronate | cytosol | 5.3.1.12 | hit:NTHI0056 | -
D-Galacturonate aldose-ketose-isomerase | galacturonate <-> D-Tagaturonate | cytosol | 5.3.1.12 | hit:NTHI0056 | -
GALU | UTP + Glucose-1-phosphate <-> PPi + UDP-glucose | cytosol | 2.7.7.9 | hit:NTHI0976 | -
D-xylose aldose-ketose-isomerase | alpha-D-Xylose <-> D-Lyxulose | cytosol | 5.3.1.5 | hit:NTHI1276 | -
Xylulokinase | D-Lyxulose + ATP <-> D-Xylulose5-phosphate + ADP + H+ | cytosol | 2.7.1.17 | tep:TepRe1_2052 or hit:NTHI1277 | -
2,3-cis-polyol(DPN) dehydrogenase (C3-5) | Xylitol + NAD <-> NADH + H+ + D-Lyxulose | cytosol | 1.1.1.9 | lpav:PLANPX_5449 | -
D-mannonate hydro-lyase | D-Mannonate -> H2O + 2-keto-3-deoxygluconate | cytosol | 4.2.1.8 | hit:NTHI0065 | -
2-Dehydro-3-deoxy-D-gluconate:NAD+ 5-oxidoreductase | 2-keto-3-deoxygluconate + NAD <-> 2,5-Diketo-3-deoxy-D-gluconate + NADH + H+ | cytosol | 1.1.1.125, 1.1.1.127 | swa:A284_11480 | -